filtered-Reactions.tbl (DriesClose/Validation-PaRMMoSaHN): ethylene glycol degradation
Organism: an organism or community that the file does not name
4 reactions and 4 genes.

reaction | equation | compartment | EC | gene rule | PMID
rxn01305_c0: 1,2-Ethanediol:NAD+ oxidoreductase | NAD + 1,2-Ethanediol <=> H+ + NADH + Glycolaldehyde | cytosol | 1.1.1.77 | OCPOBL_06535 or OCPOBL_14770 or OCPOBL_15640 or OCPOBL_18875 | -
rxn01615_c0: Propane-1,2-diol:NAD+ oxidoreductase | NAD + 1,2-Propanediol <=> H+ + NADH + L-Lactaldehyde | cytosol | 1.1.1.77 | OCPOBL_06535 or OCPOBL_14770 or OCPOBL_15640 or OCPOBL_18875 | -
rxn15317_c0: (S)-Propane-1,2-diol:NAD+ oxidoreductase | NAD + (2S)-propane-1,2-diol <=> H+ + NADH + L-Lactaldehyde | cytosol | 1.1.1.77 | OCPOBL_06535 or OCPOBL_14770 or OCPOBL_15640 or OCPOBL_18875 | -
rxn02209_c0: (R)-Propane-1,2-diol:NAD+ oxidoreductase | NAD + (R)-1,2-Propanediol <=> H+ + NADH + D-Lactaldehyde | cytosol | 1.1.1.77 | OCPOBL_06535 or OCPOBL_14770 or OCPOBL_15640 or OCPOBL_18875 | -